Cholesterol metabolism in Comamonas aquatica CJG
Subsystem of AGORA2 Comamonas aquatica CJG, a genome-scale metabolic model of Comamonas aquatica CJG, version 2.01. It holds 4 reactions and 3 genes.

- Dimethylallyl diphosphate + Isopentenyl diphosphate => Geranyl diphosphate + Diphosphate in the cytosol. Dimethylallyltranstransferase (EC 2.5.1.1), encoded by MA05_RS16390 and MA05_RS07040 and unknown genes.
- Geranyl diphosphate + Isopentenyl diphosphate => Farnesyl diphosphate + Diphosphate in the cytosol. Geranyltranstransferase (EC 2.5.1.10), encoded by MA05_RS16390 and MA05_RS07040 and unknown genes.
- Farnesyl diphosphate + Isopentenyl diphosphate => 2-trans,6-trans,10-trans-geranylgeranyl diphosphate(3-) + Diphosphate in the cytosol. Farnesyltranstransferase (EC 2.5.1.29), encoded by MA05_RS16390.
- Farnesyl diphosphate + Isopentenyl diphosphate => Diphosphate + trans,trans,cis-Geranylgeranyl diphosphate in the cytosol. Farnesyltranstransferase (Trans, Trans, Cis-Geranylgeranyl Diphosphate-Generating) (EC 2.5.1.-), encoded by MA05_RS07765.